One subsystem of KBase model GCF_000196675.1, a genome-scale metabolic model of Pseudonocardia benzenivorans CB1190: 5 reactions and 10 genes.
The model file names no subsystems; reactions are grouped by the subsystem or pathway that their identifiers have in BiGG, VMH, KEGG or MetaCyc, so a group may be only a fragment of its pathway.

1. ammonium-hydroxide:NADP+ oxidoreductase, EC 1.6.6.-, 1.7.1.15, 1.7.1.4
   3 NADH + 5 H+ + Nitrite -> 2 H2O + 3 NAD + NH3  (cytosol)
   Genes: PSED_RS21115 and PSED_RS05475 and PSED_RS05470 and PSED_RS05465 and PSED_RS05460

2. carbonate hydro-lyase (carbon-dioxide-forming), EC 4.2.1.1
   H+ + H2CO3 <-> H2O + CO2  (cytosol)
   Genes: PSED_RS01840 and PSED_RS03450

3. nitric oxide, NAD(P)H2:oxygen oxidoreductase, EC 1.14.12.17
   NADH + 2 O2 + 2 NO <-> NAD + H+ + 2 Nitrate  (cytosol)
   Genes: PSED_RS27850 and PSED_RS21600 and PSED_RS32595

4. nitric oxide, NADPH2:oxygen oxidoreductase, EC 1.14.12.17
   NADPH + 2 O2 + 2 NO <-> NADP + H+ + 2 Nitrate  (cytosol)
   Genes: PSED_RS27850 and PSED_RS32595 and PSED_RS21600

5. Nitrite reductase (NAD(P)H), EC 1.7.1.4
   3 NADPH + 5 H+ + Nitrite -> 2 H2O + 3 NADP + NH3  (cytosol)
   Genes: (PSED_RS05465 and PSED_RS05470) or PSED_RS05475

Genes: PSED_RS21115, PSED_RS05475, PSED_RS05470, PSED_RS05465, PSED_RS05460, PSED_RS01840, PSED_RS03450, PSED_RS27850, PSED_RS21600, PSED_RS32595

Subsystem: Nitrogen metabolism